A KEGG organism pathway
Organism: Streptomyces halobius (Prokaryotes > Bacteria > Actinomycetota > Streptomyces)
Genes are placed on KEGG's reference pathway by orthology. The organism may not use every step.
Only part of this genome's gene assignments is listed here.

Reaction sequence 1 (genes listed for only part of it)
(1) Palmitoyl-CoA => trans-Hexadec-2-enoyl-CoA. Palmitoyl-CoA + FAD <=> trans-Hexadec-2-enoyl-CoA + FADH2 (R01279, EC 1.3.3.6, 1.3.8.7, 1.3.8.8). Catalysed by acyl-CoA oxidase: K9S39_04570, K9S39_05395; acyl-CoA dehydrogenase: K9S39_10115, K9S39_12795, K9S39_34590, K9S39_39655; long-chain-acyl-CoA dehydrogenase: K9S39_08130, K9S39_28685.
(2) trans-Hexadec-2-enoyl-CoA <=> (S)-3-Hydroxyhexadecanoyl-CoA. (S)-3-Hydroxyhexadecanoyl-CoA <=> trans-Hexadec-2-enoyl-CoA + H2O (R04738, EC 4.2.1.17). Catalysed by enoyl-CoA hydratase: K9S39_15235; 3-hydroxyacyl-CoA dehydrogenase / enoyl-CoA hydratase / 3-hydroxybutyryl-CoA epimerase: K9S39_08120.
(3) (S)-3-Hydroxyhexadecanoyl-CoA <=> 3-Oxopalmitoyl-CoA. (S)-3-Hydroxyhexadecanoyl-CoA + NAD+ <=> 3-Oxopalmitoyl-CoA + NADH + H+ (R04737, EC 1.1.1.35). Catalysed by 3-hydroxyacyl-CoA dehydrogenase / enoyl-CoA hydratase / 3-hydroxybutyryl-CoA epimerase: K9S39_08120.
(4) 3-Oxopalmitoyl-CoA <=> Tetradecanoyl-CoA + Acetyl-CoA. Tetradecanoyl-CoA + Acetyl-CoA <=> CoA + 3-Oxopalmitoyl-CoA (R03991, EC 2.3.1.16). Catalysed by acetyl-CoA acyltransferase: K9S39_08230, K9S39_31380, K9S39_12655.
(5) Tetradecanoyl-CoA => trans-Tetradec-2-enoyl-CoA. Tetradecanoyl-CoA + FAD <=> trans-Tetradec-2-enoyl-CoA + FADH2 (R03990, EC 1.3.3.6, 1.3.8.7, 1.3.8.8). Catalysed by acyl-CoA oxidase: K9S39_04570, K9S39_05395; acyl-CoA dehydrogenase: K9S39_10115, K9S39_12795, K9S39_34590, K9S39_39655; long-chain-acyl-CoA dehydrogenase: K9S39_08130, K9S39_28685.
(6) trans-Tetradec-2-enoyl-CoA <=> (S)-3-Hydroxytetradecanoyl-CoA. (S)-3-Hydroxytetradecanoyl-CoA <=> trans-Tetradec-2-enoyl-CoA + H2O (R04740, EC 4.2.1.17). Catalysed by enoyl-CoA hydratase: K9S39_15235; 3-hydroxyacyl-CoA dehydrogenase / enoyl-CoA hydratase / 3-hydroxybutyryl-CoA epimerase: K9S39_08120.
(7) (S)-3-Hydroxytetradecanoyl-CoA <=> 3-Oxotetradecanoyl-CoA. (S)-3-Hydroxytetradecanoyl-CoA + NAD+ <=> 3-Oxotetradecanoyl-CoA + NADH (R04739, EC 1.1.1.35). Catalysed by 3-hydroxyacyl-CoA dehydrogenase / enoyl-CoA hydratase / 3-hydroxybutyryl-CoA epimerase: K9S39_08120.
(8) 3-Oxotetradecanoyl-CoA <=> Lauroyl-CoA + Acetyl-CoA. Lauroyl-CoA + Acetyl-CoA <=> CoA + 3-Oxotetradecanoyl-CoA (R03858, EC 2.3.1.16). Catalysed by acetyl-CoA acyltransferase: K9S39_08230, K9S39_31380, K9S39_12655.
(9) Lauroyl-CoA => 2-trans-Dodecenoyl-CoA. Lauroyl-CoA + FAD <=> 2-trans-Dodecenoyl-CoA + FADH2 (R03857, EC 1.3.3.6, 1.3.8.7, 1.3.8.8). Catalysed by acyl-CoA oxidase: K9S39_04570, K9S39_05395; acyl-CoA dehydrogenase: K9S39_10115, K9S39_12795, K9S39_34590, K9S39_39655; long-chain-acyl-CoA dehydrogenase: K9S39_08130, K9S39_28685.
(10) 2-trans-Dodecenoyl-CoA <=> (S)-3-Hydroxydodecanoyl-CoA. (S)-3-Hydroxydodecanoyl-CoA <=> 2-trans-Dodecenoyl-CoA + H2O (R04170, EC 4.2.1.17). Catalysed by enoyl-CoA hydratase: K9S39_15235; 3-hydroxyacyl-CoA dehydrogenase / enoyl-CoA hydratase / 3-hydroxybutyryl-CoA epimerase: K9S39_08120.
(11) (S)-3-Hydroxydodecanoyl-CoA <=> 3-Oxododecanoyl-CoA. (S)-3-Hydroxydodecanoyl-CoA + NAD+ <=> 3-Oxododecanoyl-CoA + NADH + H+ (R04741, EC 1.1.1.35). Catalysed by 3-hydroxyacyl-CoA dehydrogenase / enoyl-CoA hydratase / 3-hydroxybutyryl-CoA epimerase: K9S39_08120.
(12) 3-Oxododecanoyl-CoA <=> Decanoyl-CoA + Acetyl-CoA. Decanoyl-CoA + Acetyl-CoA <=> CoA + 3-Oxododecanoyl-CoA (R04742, EC 2.3.1.16). Catalysed by acetyl-CoA acyltransferase: K9S39_08230, K9S39_31380, K9S39_12655.
(13) Decanoyl-CoA => trans-Dec-2-enoyl-CoA. Decanoyl-CoA + FAD <=> trans-Dec-2-enoyl-CoA + FADH2 (R04754, EC 1.3.3.6, 1.3.8.7, 1.3.8.8). Catalysed by acyl-CoA oxidase: K9S39_04570, K9S39_05395; acyl-CoA dehydrogenase: K9S39_10115, K9S39_12795, K9S39_34590, K9S39_39655; long-chain-acyl-CoA dehydrogenase: K9S39_08130, K9S39_28685.
(14) trans-Dec-2-enoyl-CoA <=> (S)-Hydroxydecanoyl-CoA. (S)-Hydroxydecanoyl-CoA <=> trans-Dec-2-enoyl-CoA + H2O (R04744, EC 4.2.1.17). Catalysed by enoyl-CoA hydratase: K9S39_15235; 3-hydroxyacyl-CoA dehydrogenase / enoyl-CoA hydratase / 3-hydroxybutyryl-CoA epimerase: K9S39_08120.
(15) (S)-Hydroxydecanoyl-CoA <=> 3-Oxodecanoyl-CoA. Reaction R04743.
(16) 3-Oxodecanoyl-CoA <=> Octanoyl-CoA + Acetyl-CoA. Octanoyl-CoA + Acetyl-CoA <=> CoA + 3-Oxodecanoyl-CoA (R03778, EC 2.3.1.16). Catalysed by acetyl-CoA acyltransferase: K9S39_08230, K9S39_31380, K9S39_12655.
(17) Octanoyl-CoA => trans-Oct-2-enoyl-CoA. Octanoyl-CoA + FAD <=> trans-Oct-2-enoyl-CoA + FADH2 (R03777, EC 1.3.3.6, 1.3.8.7, 1.3.8.8). Catalysed by acyl-CoA oxidase: K9S39_04570, K9S39_05395; acyl-CoA dehydrogenase: K9S39_10115, K9S39_12795, K9S39_34590, K9S39_39655; long-chain-acyl-CoA dehydrogenase: K9S39_08130, K9S39_28685.
(18) trans-Oct-2-enoyl-CoA <=> (S)-3-Hydroxyoctanoyl-CoA. (S)-3-Hydroxyoctanoyl-CoA <=> trans-Oct-2-enoyl-CoA + H2O (R04746, EC 4.2.1.17). Catalysed by enoyl-CoA hydratase: K9S39_15235; 3-hydroxyacyl-CoA dehydrogenase / enoyl-CoA hydratase / 3-hydroxybutyryl-CoA epimerase: K9S39_08120.
(19) (S)-3-Hydroxyoctanoyl-CoA <=> 3-Oxooctanoyl-CoA. (S)-3-Hydroxyoctanoyl-CoA + NAD+ <=> 3-Oxooctanoyl-CoA + NADH + H+ (R04745, EC 1.1.1.35). Catalysed by 3-hydroxyacyl-CoA dehydrogenase / enoyl-CoA hydratase / 3-hydroxybutyryl-CoA epimerase: K9S39_08120.
(20) 3-Oxooctanoyl-CoA <=> Hexanoyl-CoA + Acetyl-CoA. Hexanoyl-CoA + Acetyl-CoA <=> CoA + 3-Oxooctanoyl-CoA (R04747, EC 2.3.1.16). Catalysed by acetyl-CoA acyltransferase: K9S39_08230, K9S39_31380, K9S39_12655.
(21) Hexanoyl-CoA => trans-Hex-2-enoyl-CoA. Hexanoyl-CoA + FAD <=> trans-Hex-2-enoyl-CoA + FADH2 (R04751, EC 1.3.3.6, 1.3.8.7, 1.3.8.8). Catalysed by acyl-CoA oxidase: K9S39_04570, K9S39_05395; acyl-CoA dehydrogenase: K9S39_10115, K9S39_12795, K9S39_34590, K9S39_39655; long-chain-acyl-CoA dehydrogenase: K9S39_08130, K9S39_28685.
(22) trans-Hex-2-enoyl-CoA <=> (S)-Hydroxyhexanoyl-CoA. (S)-Hydroxyhexanoyl-CoA <=> trans-Hex-2-enoyl-CoA + H2O (R04749, EC 4.2.1.17). Catalysed by enoyl-CoA hydratase: K9S39_15235; 3-hydroxyacyl-CoA dehydrogenase / enoyl-CoA hydratase / 3-hydroxybutyryl-CoA epimerase: K9S39_08120.
(23) (S)-Hydroxyhexanoyl-CoA <=> 3-Oxohexanoyl-CoA. (S)-Hydroxyhexanoyl-CoA + NAD+ <=> 3-Oxohexanoyl-CoA + NADH + H+ (R04748, EC 1.1.1.35). Catalysed by 3-hydroxyacyl-CoA dehydrogenase / enoyl-CoA hydratase / 3-hydroxybutyryl-CoA epimerase: K9S39_08120.
(24) 3-Oxohexanoyl-CoA <=> Butanoyl-CoA + Acetyl-CoA. Acetyl-CoA + Butanoyl-CoA <=> CoA + 3-Oxohexanoyl-CoA (R01177, EC 2.3.1.16, 2.3.1.9). Catalysed by acetyl-CoA C-acetyltransferase: K9S39_08125, K9S39_08230, K9S39_15480, K9S39_27175, K9S39_31380, K9S39_37340; acetyl-CoA acyltransferase: K9S39_08230, K9S39_31380, K9S39_12655.
(25) Butanoyl-CoA <=> Crotonoyl-CoA. Butanoyl-CoA + FAD <=> FADH2 + Crotonoyl-CoA (R01175, EC 1.3.3.6, 1.3.8.7). Catalysed by acyl-CoA oxidase: K9S39_04570, K9S39_05395; acyl-CoA dehydrogenase: K9S39_10115, K9S39_12795, K9S39_34590, K9S39_39655.
(26) Crotonoyl-CoA <=> (S)-3-Hydroxybutanoyl-CoA. (S)-3-Hydroxybutanoyl-CoA <=> Crotonoyl-CoA + H2O (R03026, EC 4.2.1.17). Catalysed by enoyl-CoA hydratase: K9S39_15235; 3-hydroxyacyl-CoA dehydrogenase / enoyl-CoA hydratase / 3-hydroxybutyryl-CoA epimerase: K9S39_08120.
(27) (S)-3-Hydroxybutanoyl-CoA <=> Acetoacetyl-CoA. (S)-3-Hydroxybutanoyl-CoA + NAD+ <=> Acetoacetyl-CoA + NADH + H+ (R01975, EC 1.1.1.35). Catalysed by 3-hydroxyacyl-CoA dehydrogenase / enoyl-CoA hydratase / 3-hydroxybutyryl-CoA epimerase: K9S39_08120.
(28) Acetoacetyl-CoA <=> Acetyl-CoA. 2 Acetyl-CoA <=> CoA + Acetoacetyl-CoA (R00238, EC 2.3.1.16, 2.3.1.9). Catalysed by acetyl-CoA C-acetyltransferase: K9S39_08125, K9S39_08230, K9S39_15480, K9S39_27175, K9S39_31380, K9S39_37340; acetyl-CoA acyltransferase: K9S39_08230, K9S39_31380, K9S39_12655.

Reaction sequence 2 (genes listed for only part of it)
(1) Acetyl-CoA => Malonyl-CoA. ATP + Acetyl-CoA + HCO3- <=> ADP + Orthophosphate + Malonyl-CoA (R00742, EC 6.4.1.2). Catalysed by acetyl-CoA/propionyl-CoA/long-chain acyl-CoA carboxylase, biotin carboxylase, biotin carboxyl carrier protein: K9S39_17520.
(2) Malonyl-CoA => Malonyl-[acyl-carrier protein]. Malonyl-CoA + Acyl-carrier protein <=> CoA + Malonyl-[acyl-carrier protein] (R01626, EC 2.3.1.39). Catalysed by [acyl-carrier-protein] S-malonyltransferase: K9S39_30190.
(3) From the substrate of step 1: Acetyl-CoA => Acetyl-[acyl-carrier protein]. Reaction R01624.
(4) Acetyl-[acyl-carrier protein] + Malonyl-[acyl-carrier protein] => Acetoacetyl-[acp]. Acetyl-[acyl-carrier protein] + Malonyl-[acyl-carrier protein] <=> Acetoacetyl-[acp] + CO2 + Acyl-carrier protein (R04355, EC 2.3.1.179). Catalysed by 3-oxoacyl-[acyl-carrier-protein] synthase II: K9S39_05685, K9S39_30175, K9S39_30735.
Alternative to steps 3-4: Acetyl-CoA + Malonyl-[acyl-carrier protein] => Acetoacetyl-[acp]. Acetyl-CoA + Malonyl-[acyl-carrier protein] <=> Acetoacetyl-[acp] + CoA + CO2 (R10707, EC 2.3.1.180). Catalysed by 3-oxoacyl-[acyl-carrier-protein] synthase III: K9S39_16145, K9S39_21620, K9S39_30185.

Further reactions
Acetoacetyl-[acp] => (3R)-3-Hydroxybutanoyl-[acyl-carrier protein]. (3R)-3-Hydroxybutanoyl-[acyl-carrier protein] + NADP+ <=> Acetoacetyl-[acp] + NADPH + H+ (R04533, EC 1.1.1.100). Catalysed by 3-oxoacyl-[acyl-carrier protein] reductase: K9S39_02740, K9S39_08240, K9S39_10960, K9S39_12275, K9S39_16230, K9S39_19695, K9S39_20805, K9S39_33760, fabG (K9S39_33855), fabG (K9S39_37845), K9S39_40165.
But-2-enoyl-[acyl-carrier protein] => Butyryl-[acp]. Butyryl-[acp] + NADP+ <=> But-2-enoyl-[acyl-carrier protein] + NADPH + H+ (R04430, EC 1.3.1.104). Catalysed by enoyl-[acyl-carrier protein] reductase III: K9S39_12925.
Butyryl-[acp] + Malonyl-[acyl-carrier protein] => 3-Oxohexanoyl-[acp]. Butyryl-[acp] + Malonyl-[acyl-carrier protein] <=> 3-Oxohexanoyl-[acp] + CO2 + Acyl-carrier protein (R04952, EC 2.3.1.179). Catalysed by 3-oxoacyl-[acyl-carrier-protein] synthase II: K9S39_05685, K9S39_30175, K9S39_30735.
3-Oxohexanoyl-[acp] => (3R)-3-Hydroxyhexanoyl-[acyl-carrier protein]. (3R)-3-Hydroxyhexanoyl-[acyl-carrier protein] + NADP+ <=> 3-Oxohexanoyl-[acp] + NADPH + H+ (R04953, EC 1.1.1.100). Catalysed by 3-oxoacyl-[acyl-carrier protein] reductase: K9S39_02740, K9S39_08240, K9S39_10960, K9S39_12275, K9S39_16230, K9S39_19695, K9S39_20805, K9S39_33760, fabG, K9S39_40165.
trans-Hex-2-enoyl-[acp] => Hexanoyl-[acp]. Hexanoyl-[acp] + NADP+ <=> trans-Hex-2-enoyl-[acp] + NADPH + H+ (R04956, EC 1.3.1.104). Catalysed by enoyl-[acyl-carrier protein] reductase III: K9S39_12925.
Hexanoyl-[acp] + Malonyl-[acyl-carrier protein] => 3-Oxooctanoyl-[acp]. Hexanoyl-[acp] + Malonyl-[acyl-carrier protein] <=> 3-Oxooctanoyl-[acp] + CO2 + Acyl-carrier protein (R04957, EC 2.3.1.179). Catalysed by 3-oxoacyl-[acyl-carrier-protein] synthase II: K9S39_05685, K9S39_30175, K9S39_30735.
3-Oxooctanoyl-[acp] => (3R)-3-Hydroxyoctanoyl-[acyl-carrier protein]. (3R)-3-Hydroxyoctanoyl-[acyl-carrier protein] + NADP+ <=> 3-Oxooctanoyl-[acp] + NADPH + H+ (R04536, EC 1.1.1.100). Catalysed by 3-oxoacyl-[acyl-carrier protein] reductase: K9S39_02740, K9S39_08240, K9S39_10960, K9S39_12275, K9S39_16230, K9S39_19695, K9S39_20805, K9S39_33760, fabG, K9S39_40165.
trans-Oct-2-enoyl-[acp] => Octanoyl-[acp]. Octanoyl-[acp] + NADP+ <=> trans-Oct-2-enoyl-[acp] + NADPH + H+ (R04959, EC 1.3.1.104). Catalysed by enoyl-[acyl-carrier protein] reductase III: K9S39_12925.
Octanoyl-[acp] + Malonyl-[acyl-carrier protein] => 3-Oxodecanoyl-[acp]. Octanoyl-[acp] + Malonyl-[acyl-carrier protein] <=> 3-Oxodecanoyl-[acp] + CO2 + Acyl-carrier protein (R04960, EC 2.3.1.179). Catalysed by 3-oxoacyl-[acyl-carrier-protein] synthase II: K9S39_05685, K9S39_30175, K9S39_30735.
3-Oxodecanoyl-[acp] => (3R)-3-Hydroxydecanoyl-[acyl-carrier protein]. (3R)-3-Hydroxydecanoyl-[acyl-carrier protein] + NADP+ <=> 3-Oxodecanoyl-[acp] + NADPH (R04534, EC 1.1.1.100). Catalysed by 3-oxoacyl-[acyl-carrier protein] reductase: K9S39_02740, K9S39_08240, K9S39_10960, K9S39_12275, K9S39_16230, K9S39_19695, K9S39_20805, K9S39_33760, fabG, K9S39_40165.
trans-Dec-2-enoyl-[acp] => Decanoyl-[acp]. Decanoyl-[acp] + NADP+ <=> trans-Dec-2-enoyl-[acp] + NADPH + H+ (R04962, EC 1.3.1.104). Catalysed by enoyl-[acyl-carrier protein] reductase III: K9S39_12925.
Decanoyl-[acp] + Malonyl-[acyl-carrier protein] => 3-Oxododecanoyl-[acp]. Decanoyl-[acp] + Malonyl-[acyl-carrier protein] <=> 3-Oxododecanoyl-[acp] + CO2 + Acyl-carrier protein (R04963, EC 2.3.1.179). Catalysed by 3-oxoacyl-[acyl-carrier-protein] synthase II: K9S39_05685, K9S39_30175, K9S39_30735.
3-Oxododecanoyl-[acp] => (3R)-3-Hydroxydodecanoyl-[acyl-carrier protein]. (3R)-3-Hydroxydodecanoyl-[acyl-carrier protein] + NADP+ <=> 3-Oxododecanoyl-[acp] + NADPH + H+ (R04964, EC 1.1.1.100). Catalysed by 3-oxoacyl-[acyl-carrier protein] reductase: K9S39_02740, K9S39_08240, K9S39_10960, K9S39_12275, K9S39_16230, K9S39_19695, K9S39_20805, K9S39_33760, fabG, K9S39_40165.
trans-Dodec-2-enoyl-[acp] => Dodecanoyl-[acyl-carrier protein]. Dodecanoyl-[acyl-carrier protein] + NADP+ <=> trans-Dodec-2-enoyl-[acp] + NADPH + H+ (R04725, EC 1.3.1.104). Catalysed by enoyl-[acyl-carrier protein] reductase III: K9S39_12925.
Dodecanoyl-[acyl-carrier protein] + Malonyl-[acyl-carrier protein] => 3-Oxotetradecanoyl-[acp]. Dodecanoyl-[acyl-carrier protein] + Malonyl-[acyl-carrier protein] <=> 3-Oxotetradecanoyl-[acp] + CO2 + Acyl-carrier protein (R04726, EC 2.3.1.179). Catalysed by 3-oxoacyl-[acyl-carrier-protein] synthase II: K9S39_05685, K9S39_30175, K9S39_30735.
3-Oxotetradecanoyl-[acp] => (3R)-3-Hydroxytetradecanoyl-[acyl-carrier protein]. (3R)-3-Hydroxytetradecanoyl-[acyl-carrier protein] + NADP+ <=> 3-Oxotetradecanoyl-[acp] + NADPH + H+ (R04566, EC 1.1.1.100). Catalysed by 3-oxoacyl-[acyl-carrier protein] reductase: K9S39_02740, K9S39_08240, K9S39_10960, K9S39_12275, K9S39_16230, K9S39_19695, K9S39_20805, K9S39_33760, fabG, K9S39_40165.
trans-Tetradec-2-enoyl-[acp] => Tetradecanoyl-[acp]. Tetradecanoyl-[acp] + NADP+ <=> trans-Tetradec-2-enoyl-[acp] + NADPH + H+ (R04967, EC 1.3.1.104). Catalysed by enoyl-[acyl-carrier protein] reductase III: K9S39_12925.
Tetradecanoyl-[acp] + Malonyl-[acyl-carrier protein] => 3-Oxohexadecanoyl-[acp]. Tetradecanoyl-[acp] + Malonyl-[acyl-carrier protein] <=> 3-Oxohexadecanoyl-[acp] + CO2 + Acyl-carrier protein (R04968, EC 2.3.1.179). Catalysed by 3-oxoacyl-[acyl-carrier-protein] synthase II: K9S39_05685, K9S39_30175, K9S39_30735.
3-Oxohexadecanoyl-[acp] => (3R)-3-Hydroxypalmitoyl-[acyl-carrier protein]. (3R)-3-Hydroxypalmitoyl-[acyl-carrier protein] + NADP+ <=> 3-Oxohexadecanoyl-[acp] + NADPH + H+ (R04543, EC 1.1.1.100). Catalysed by 3-oxoacyl-[acyl-carrier protein] reductase: K9S39_02740, K9S39_08240, K9S39_10960, K9S39_12275, K9S39_16230, K9S39_19695, K9S39_20805, K9S39_33760, fabG, K9S39_40165.
trans-Hexadec-2-enoyl-[acp] => Hexadecanoyl-[acp]. Hexadecanoyl-[acp] + NADP+ <=> trans-Hexadec-2-enoyl-[acp] + NADPH + H+ (R04970, EC 1.3.1.104). Catalysed by enoyl-[acyl-carrier protein] reductase III: K9S39_12925.
(6Z,9Z,12Z,15Z,18Z,21Z)-Tetracosahexaenoyl-CoA => (2E,6Z,9Z,12Z,15Z,18Z,21Z)-Tetracosaheptaenoyl-CoA. (6Z,9Z,12Z,15Z,18Z,21Z)-Tetracosahexaenoyl-CoA + Oxygen <=> (2E,6Z,9Z,12Z,15Z,18Z,21Z)-Tetracosaheptaenoyl-CoA + Hydrogen peroxide (R07934, EC 1.3.3.6). Catalysed by acyl-CoA oxidase: K9S39_04570, K9S39_05395.
(6Z,9Z,12Z,15Z,18Z)-Tetracosapentaenoyl-CoA => (2E,6Z,9Z,12Z,15Z,18Z)-Tetracosahexaenoyl-CoA. (6Z,9Z,12Z,15Z,18Z)-Tetracosapentaenoyl-CoA + Oxygen <=> (2E,6Z,9Z,12Z,15Z,18Z)-Tetracosahexaenoyl-CoA + Hydrogen peroxide (R07950, EC 1.3.3.6). Catalysed by acyl-CoA oxidase: K9S39_04570, K9S39_05395.
Hexadecanoic acid => Palmitoyl-CoA. ATP + Hexadecanoic acid + CoA <=> AMP + Palmitoyl-CoA + Diphosphate (R01280, EC 6.2.1.3). Catalysed by long-chain-fatty-acid---CoA ligase: K9S39_02705, K9S39_09620, K9S39_10155, K9S39_10415, K9S39_24670, K9S39_28270, K9S39_29505, K9S39_32410, K9S39_34580, K9S39_36185, K9S39_37290.
Hexadecanoyl-[acp] => 3-Oxostearoyl-[acp]. Hexadecanoyl-[acp] + Malonyl-[acyl-carrier protein] <=> 3-Oxostearoyl-[acp] + Acyl-carrier protein + CO2 (R07762, EC 2.3.1.179). Catalysed by 3-oxoacyl-[acyl-carrier-protein] synthase II: K9S39_05685, K9S39_30175, K9S39_30735.
3-Oxostearoyl-[acp] => (3R)-3-Hydroxyoctadecanoyl-[acyl-carrier protein]. 3-Oxostearoyl-[acp] + NADPH + H+ <=> (3R)-3-Hydroxyoctadecanoyl-[acyl-carrier protein] + NADP+ (R07763, EC 1.1.1.100). Catalysed by 3-oxoacyl-[acyl-carrier protein] reductase: K9S39_02740, K9S39_08240, K9S39_10960, K9S39_12275, K9S39_16230, K9S39_19695, K9S39_20805, K9S39_33760, fabG, K9S39_40165.
Links Octadecanoyl-[acyl-carrier protein] and Oleoyl-[acyl-carrier protein]. Octadecanoyl-[acyl-carrier protein] + 2 Reduced ferredoxin + Oxygen + 2 H+ <=> Oleoyl-[acyl-carrier protein] + 2 Oxidized ferredoxin + 2 H2O (R03370, EC 1.14.19.2). Catalysed by acyl-[acyl-carrier protein] desaturase: K9S39_29130.
Links Stearoyl-CoA and Oleoyl-CoA. Stearoyl-CoA + 2 Ferrocytochrome b5 + Oxygen + 2 H+ <=> Oleoyl-CoA + 2 Ferricytochrome b5 + 2 H2O (R02222, EC 1.14.19.1). Catalysed by stearoyl-CoA desaturase (Delta-9 desaturase): K9S39_23330, K9S39_23660, K9S39_26865.
Links Stearoyl-CoA and Oleoyl-CoA. Stearoyl-CoA + NADPH + H+ + Oxygen <=> Oleoyl-CoA + NADP+ + 2 H2O (R12048, EC 1.14.19.-). Catalysed by NADPH-dependent stearoyl-CoA 9-desaturase: K9S39_09115.

Name of this pathway: Fatty acid metabolism - Streptomyces halobius
KEGG pathway shau01212
Class: Pathway map

Modules complete in this genome
beta-Oxidation, acyl-CoA synthesis (M00086)
beta-Oxidation (M00087)
